Cardiolipin Biosynthesis CL(14:0/19:0/22:0/25:0) (SMP0201518, PW203211)

Organism: Homo sapiens
Category: Metabolite Pathway / Metabolic

Description
Cardiolipin (CL) is an important component of the inner mitochondrial membrane where it constitutes about 20% of the total lipid composition. It is essential for the optimal function of numerous enzymes that are involved in mitochondrial energy metabolism (Wikipedia). Cardiolipin biosynthesis occurs mainly in the mitochondria, but there also exists an alternative synthesis route for CDP-diacylglycerol that takes place in the endoplasmic reticulum. This second route may supplement this pathway. All membrane-localized enzymes are coloured dark green in the image. First, dihydroxyacetone phosphate (or glycerone phosphate) from glycolysis is used by the cytosolic enzyme glycerol-3-phosphate dehydrogenase [NAD(+)] to synthesize sn-glycerol 3-phosphate. Second, the mitochondrial outer membrane enzyme glycerol-3-phosphate acyltransferase esterifies an acyl-group to the sn-1 position of sn-glycerol 3-phosphate to form 1-acyl-sn-glycerol 3-phosphate (lysophosphatidic acid or LPA). Third, the enzyme 1-acyl-sn-glycerol-3-phosphate acyltransferase converts LPA into phosphatidic acid (PA or 1,2-diacyl-sn-glycerol 3-phosphate) by esterifying an acyl-group to the sn-2 position of the glycerol backbone. PA is then transferred to the inner mitochondrial membrane to continue cardiolipin synthesis. Fourth, magnesium-dependent phosphatidate cytidylyltransferase catalyzes the conversion of PA into CDP-diacylglycerol. Fifth, CDP-diacylglycerol--glycerol-3-phosphate 3-phosphatidyltransferase synthesizes phosphatidylglycerophosphate (PGP). Sixth, phosphatidylglycerophosphatase and protein-tyrosine phosphatase dephosphorylates PGP to form phosphatidylglycerol (PG). Last, cardiolipin synthase catalyzes the synthesis of cardiolipin by transferring a phosphatidyl group from a second CDP-diacylglycerol to PG. It requires a divalent metal cation cofactor.

Reactions among these elements
1. Dihydroxyacetone phosphate + NADH => Glycerol 3-phosphate + NAD; catalyst: Glycerol-3-phosphate dehydrogenase [NAD(+)], cytoplasmic (GPD1)
2. Tetradecanoyl-CoA  + Glycerol 3-phosphate => Coenzyme A + LysoPA(14:0/0:0); catalyst: Glycerol-3-phosphate acyltransferase (GPAM), glycerol-3-phosphate acyltransferase

Proteins
Glycerol-3-phosphate dehydrogenase [NAD(+)], cytoplasmic (GPD1, P21695); 1-Acyl-sn-glycerol-3-phosphate acyltransferase epsilon (AGPAT5, Q9NUQ2); Phosphatidate cytidylyltransferase 2 (CDS2, O95674); CDP-diacylglycerol--glycerol-3-phosphate 3-phosphatidyltransferase, mitochondrial (PGS1, Q32NB8); Phosphatidylglycerophosphatase and protein-tyrosine phosphatase 1 (PTPMT1, Q8WUK0); Cardiolipin synthase (CRLS1, Q9UJA2); Glycerol-3-phosphate acyltransferase

Genes in the diagram
GPAM

Metabolites
CDP-DG(22:0/25:0); Coenzyme A; Cytidine monophosphate; Cytidine triphosphate; Dihydroxyacetone phosphate; Glycerol 3-phosphate; Hydrogen Ion; LysoPA(14:0/0:0); NAD; NADH; Nonadecanoyl-CoA; PG(16:0/16:0); PGP(14:0/19:0); Phosphate; Pyrophosphate; Tetradecanoyl-CoA ; Water

References
PMID 16678169, PMID 21173190, PMID 22409430, PMID 18238778, PMID 16460752, PMID 24549054, PMID 7772607, PMID 14702039, PMID 17974005